sth (karynalysenko/systems_biology): Tyrosine, Tryptophan, and Phenylalanine Metabolism
Organism: an organism or community that the file does not name
10 reactions and 13 genes.
The model file names no subsystems; reactions are grouped by the subsystem or pathway that their identifiers have in BiGG, VMH, KEGG or MetaCyc, so a group may be only a fragment of its pathway.

- 2 Dehydro 3 deoxy D arabino heptonate 7 phosphate → 3 Dehydroquinate + Phosphate in the cytoplasm. 3-dehydroquinate synthase (EC 4.2.3.4), encoded by CH8_0710.
- ATP + Shikimate → ADP + H + Shikimate 5 phosphate in the cytoplasm. shikimate kinase (EC 2.7.1.71), encoded by CH8_0716.
- Phosphoenolpyruvate + Shikimate 5 phosphate ⇌ 5 O 1 Carboxyvinyl 3 phosphoshikimate + Phosphate in the cytoplasm. 3-phosphoshikimate 1-carboxyvinyltransferase (EC 2.5.1.19), encoded by CH8_0715.
- 5 O 1 Carboxyvinyl 3 phosphoshikimate → Chorismate + Phosphate in the cytoplasm. chorismate synthase (EC 4.2.3.5), encoded by CH8_0711 or CH8_1825 or CH8_1826.
- Chorismate → Prephenate in the cytoplasm. chorismate mutase (EC 5.4.99.5), encoded by CH8_1237.
- NAD+ + Prephenate → 3 4 Hydroxyphenyl pyruvate + CO2 + Nicotinamide adenine dinucleotide reduced in the cytoplasm. prephenate dehydrogenase (EC 1.3.1.12), encoded by CH8_0712.
- H + Prephenate → CO2 + H2O + Phenylpyruvate in the cytoplasm. prephenate dehydratase (EC 4.2.1.51, 4.2.1.91), encoded by CH8_0717.
- 1 2 Carboxyphenylamino 1 deoxy D ribulose 5 phosphate + H → C 3 Indolyl glycerol 3 phosphate + CO2 + H2O in the cytoplasm. indole-3-glycerol-phosphate synthase (EC 4.1.1.48), encoded by CH8_1678.
- C 3 Indolyl glycerol 3 phosphate + L Serine → Glyceraldehyde 3 phosphate + H2O + L Tryptophan in the cytoplasm. tryptophan synthase (indoleglycerol phosphate) (EC 4.2.1.20), encoded by CH8_1676 or CH8_1675.
- Anthranilate + 5 Phospho alpha D ribose 1 diphosphate → Diphosphate + N 5 Phospho D ribosyl anthranilate in the cytoplasm. anthranilate phosphoribosyltransferase (EC 2.4.2.18), encoded by CH8_1679.

Genes: CH8_0711, CH8_1825, CH8_1826, CH8_1676, CH8_1675, CH8_0710, CH8_0712, CH8_0715, CH8_0716, CH8_0717, CH8_1237, CH8_1678, CH8_1679